One subsystem of SRR9206407.asm1 (Gibbons-Lab/2021_microbiome_course_data), a genome-scale metabolic model of an organism or community that the file does not name: 9 reactions and 15 genes.
The model file names no subsystems; reactions are grouped by the subsystem or pathway that their identifiers have in BiGG, VMH, KEGG or MetaCyc, so a group may be only a fragment of its pathway.

reaction | equation | compartment | EC | gene rule | PMID
Alanine racemase | L-Alanine <=> D-Alanine | cytosol | 5.1.1.1 | k141_10_46 or k141_59_21 | -
L-alanine transaminase | 2-Oxoglutarate + L-Alanine <=> L-Glutamate + Pyruvate | cytosol | 2.6.1.2 | k141_14_39 or k141_26_23 or k141_33_34 | -
Aspartate transaminase | 2-Oxoglutarate + L-Aspartate <=> L-Glutamate + Oxaloacetate | cytosol | 2.6.1.1 | k141_14_39 or k141_24_13 or k141_26_23 or k141_27_16 or k141_33_34 | -
L-asparaginase | L-Asparagine + H2O => L-Aspartate + Ammonium | periplasm | 3.5.1.1, 3.5.1.38, 3.5.5.4 | k141_13_4 or k141_4_23 | -
L-asparaginase | L-Asparagine + H2O => L-Aspartate + Ammonium | cytosol | 3.5.1.1, 3.5.1.38, 3.5.5.4 | k141_13_4 or k141_14_27 or k141_4_23 or k141_61_144 | -
Asparagine synthase (glutamine-hydrolysing) | L-Aspartate + ATP + L-Glutamine + H2O => AMP + L-Asparagine + L-Glutamate + H+ + Diphosphate | cytosol | 6.3.5.4 | k141_49_28 or k141_61_144 | -
Asparagine synthetase | L-Aspartate + ATP + Ammonium => AMP + L-Asparagine + H+ + Diphosphate | cytosol | 6.3.1.1, 6.3.5.4 | k141_13_4 or k141_49_28 or k141_66_42 | -
L-aspartate oxidase | L-Aspartate + H2O + O2 => Hydrogen peroxide + Ammonium + Oxaloacetate | cytosol | 1.4.3.16, 1.4.3.2 | k141_38_24 | -
L-aspartase | L-Aspartate => Fumarate + Ammonium | cytosol | 4.3.1.1 | k141_13_2 | -

Subsystem: Alanine and Aspartate Metabolism